One subsystem of Lactobacillus plantarum strain RI-113 (Tjmoutinho/Lactobacillus), a genome-scale metabolic model of Lactiplantibacillus plantarum: 42 reactions and 40 genes.
The model file names no subsystems; reactions are grouped by the subsystem or pathway that their identifiers have in BiGG, VMH, KEGG or MetaCyc, so a group may be only a fragment of its pathway.

1. ATP:CMP phosphotransferase, EC 2.7.4.14, 2.7.4.25
   ATP + CMP + H+ <=> ADP + CDP  (cytosol)
   Genes: 1590_._384_._peg_._1003

2. 2'-Deoxycytidine diphosphate:oxidized-thioredoxin 2'-oxidoreductase, EC 1.17.4.1
   CDP + trdrd => H2O + dCDP + trdox  (cytosol)
   Genes: 1590_._384_._peg_._2040 and 1590_._384_._peg_._2041 and 1590_._384_._peg_._406

3. ATP:dCDP phosphotransferase, EC 2.7.4.6
   ATP + dCDP <=> ADP + dCTP  (cytosol)
   Genes: 1590_._384_._peg_._2480

4. ATP:dCMP phosphotransferase, EC 2.7.4.14, 2.7.4.25
   ATP + H+ + dCMP <=> ADP + dCDP  (cytosol)
   Genes: 1590_._384_._peg_._1003

5. NADPH:oxidized-thioredoxin oxidoreductase, EC 1.6.4.5, 1.8.1.9
   NADPH + H+ + trdox <=> NADP + trdrd  (cytosol)
   Genes: 1590_._384_._peg_._1971 or 1590_._384_._peg_._469

6. 2'-Deoxyuridine 5'-triphosphate:oxydized-thioredoxin 2'-oxidoreductase, EC 1.17.4.2
   CTP + trdrd => H2O + dCTP + trdox  (cytosol)
   Genes: 1590_._384_._peg_._180

7. 2'-Deoxyuridine 5'-triphosphate:oxydized-thioredoxin 2'-oxidoreductase, EC 1.17.4.2
   UTP + trdrd => H2O + dUTP + trdox  (cytosol)
   Genes: 1590_._384_._peg_._180

8. ATP:dUDP phosphotransferase, EC 2.7.4.6
   ATP + dUDP <=> ADP + dUTP  (cytosol)
   Genes: 1590_._384_._peg_._2480

9. dUTP nucleotidohydrolase, EC 3.6.1.19, 3.6.1.23
   H2O + dUTP => PPi + 2 H+ + dUMP  (cytosol)
   Genes: 1590_._384_._peg_._2125 or 1590_._384_._peg_._2937

10. ATP:deoxyuridine 5'-phosphotransferase, EC 2.7.1.21
   ATP + Deoxyuridine <=> ADP + H+ + dUMP  (cytosol)
   Genes: 1590_._384_._peg_._568

11. ATP:dUMP phosphotransferase, EC 2.7.4.4, 2.7.4.9
   ATP + H+ + dUMP <=> ADP + dUDP  (cytosol)
   Genes: 1590_._384_._peg_._1244

12. 5,10-Methylenetetrahydrofolate:dUMP C-methyltransferase, EC 2.1.1.45
   5-10-Methylenetetrahydrofolate + dUMP => dTMP + Dihydrofolate  (cytosol)
   Genes: 1590_._384_._peg_._1014

13. ATP:thymidine 5'-phosphotransferase, EC 2.7.1.21
   ATP + Thymidine <=> ADP + H+ + dTMP  (cytosol)
   Genes: 1590_._384_._peg_._568

14. ATP:dTMP phosphotransferase, EC 2.7.4.12, 2.7.4.13, 2.7.4.9
   ATP + H+ + dTMP <=> ADP + dTDP  (cytosol)
   Genes: 1590_._384_._peg_._2027

15. ATP:dTDP phosphotransferase, EC 2.7.4.6
   ATP + dTDP <=> ADP + TTP  (cytosol)
   Genes: 1590_._384_._peg_._2480

16. 2'-Deoxyuridine 5'-diphosphate:oxidized-thioredoxin 2'-oxidoreductase, EC 1.17.4.1
   UDP + trdrd => H2O + dUDP + trdox  (cytosol)
   Genes: 1590_._384_._peg_._2040 and 1590_._384_._peg_._2041 and 1590_._384_._peg_._406

17. ATP:CDP phosphotransferase, EC 2.7.4.6
   ATP + CDP <=> ADP + CTP  (cytosol)
   Genes: 1590_._384_._peg_._2480

18. UTP:ammonia ligase(ADP-forming), EC 6.3.4.2
   ATP + NH3 + UTP <=> ADP + Phosphate + CTP + 2 H+  (cytosol)
   Genes: 1590_._384_._peg_._2273 or 1590_._384_._peg_._1958

19. dCMP aminohydrolase, EC 3.5.4.12
   H2O + H+ + dCMP => NH3 + dUMP  (cytosol)
   Genes: 1590_._384_._peg_._787

20. Orotidine-5'-phosphate:diphosphate phospho-alpha-D-ribosyl-transferase, EC 2.4.2.10
   PRPP + Orotate => PPi + H+ + Orotidylic acid  (cytosol)
   Genes: 1590_._384_._peg_._388 or 1590_._384_._peg_._367

21. orotidine-5'-phosphate carboxy-lyase (UMP-forming), EC 4.1.1.23
   H+ + Orotidylic acid => CO2 + UMP  (cytosol)
   Genes: 1590_._384_._peg_._387

22. GTP:uridine 5'-phosphotransferase, EC 2.7.1.48
   GTP + Uridine <=> GDP + H+ + UMP  (cytosol)
   Genes: 1590_._384_._peg_._1293

23. ATP:UMP phosphotransferase, EC 2.7.4.14, 2.7.4.22, 2.7.4.4
   ATP + H+ + UMP <=> ADP + UDP  (cytosol)
   Genes: 1590_._384_._peg_._1717 or 1590_._384_._peg_._1244

24. ATP:uridine 5'-phosphotransferase, EC 2.7.1.48
   ATP + Uridine <=> ADP + H+ + UMP  (cytosol)
   Genes: 1590_._384_._peg_._1293

25. ITP:uridine 5'-phosphotransferase, EC 2.7.1.48
   ITP + Uridine <=> H+ + IDP + UMP  (cytosol)
   Genes: 1590_._384_._peg_._1293

26. ITP:cytidine 5'-phosphotransferase, EC 2.7.1.48
   ITP + Cytidine <=> CMP + H+ + IDP  (cytosol)
   Genes: 1590_._384_._peg_._1003

27. (S)-Dihydroorotate amidohydrolase, EC 3.5.2.3
   H2O + S-Dihydroorotate <=> H+ + N-Carbamoyl-L-aspartate  (cytosol)
   Genes: 1590_._384_._peg_._383

28. GTP:cytidine 5'-phosphotransferase, EC 2.7.1.-, 2.7.1.48
   GTP + Cytidine <=> GDP + CMP + H+  (cytosol)
   Genes: 1590_._384_._peg_._1293

29. 2',3'-Cyclic CMP 3'-nucleotidohydrolase, EC 3.1.4.16
   H2O + 2',3'-Cyclic CMP => H+ + 3'-CMP  (cytosol)
   Genes: 1590_._384_._peg_._2944 or 1590_._384_._peg_._3369

30. 5,6-Dihydrouracil:NAD+ oxidoreductase, EC 1.3.1.1
   NAD + Hydrouracil <=> NADH + H+ + Uracil  (cytosol)
   Genes: 1590_._384_._peg_._877

31. uracil hydro-lyase (adding D-ribose 5-phosphate;pseudouridine-5'-phosphate-forming), EC 3.2.-.-, 4.2.1.70
   Uracil + ribose-5-phosphate => H2O + Pseudouridine 5'-phosphate  (cytosol)
   Genes: 1590_._384_._peg_._1092 and 1590_._384_._peg_._1466 and 1590_._384_._peg_._998

32. UMP:diphosphate phospho-alpha-D-ribosyltransferase, EC 2.4.2.9
   Uracil + PRPP => PPi + H+ + UMP  (cytosol)
   Genes: (1590_._384_._peg_._1091 or 1590_._384_._peg_._381) and 1590_._384_._peg_._573

33. 2',3'-Cyclic UMP 3'-nucleotidohydrolase, EC 3.1.4.16
   H2O + 2',3'-Cyclic UMP => H+ + 3'-UMP  (cytosol)
   Genes: 1590_._384_._peg_._2944 or 1590_._384_._peg_._3369

34. hydrogen-carbonate:L-glutamine amido-ligase (ADP-forming, carbamate-phosphorylating), EC 6.3.5.5
   H2O + 2 ATP + L-Glutamine + H2CO3 => 2 ADP + Phosphate + L-Glutamate + 2 H+ + Carbamoylphosphate  (cytosol)
   Genes: (1590_._384_._peg_._1089 or 1590_._384_._peg_._2246 or 1590_._384_._peg_._385) and (1590_._384_._peg_._1090 or 1590_._384_._peg_._2245 or 1590_._384_._peg_._384)

35. Carbamoyl-phosphate:L-aspartate carbamoyltransferase, EC 2.1.3.2
   L-Aspartate + Carbamoylphosphate => Phosphate + H+ + N-Carbamoyl-L-aspartate  (cytosol)
   Genes: 1590_._384_._peg_._382

36. ATP:cytidine 5'-phosphotransferase, EC 2.7.1.-, 2.7.1.213, 2.7.1.48
   ATP + Cytidine <=> ADP + CMP + H+  (cytosol)
   Genes: 1590_._384_._peg_._1293

37. Deoxycytidine aminohydrolase, EC 3.5.4.14, 3.5.4.5
   H2O + H+ + Deoxycytidine => NH3 + Deoxyuridine  (cytosol)
   Genes: 1590_._384_._peg_._1256

38. Cytidine aminohydrolase, EC 3.5.4.5
   H2O + H+ + Cytidine => NH3 + Uridine  (cytosol)
   Genes: 1590_._384_._peg_._1256

39. 5,6-Dihydrothymine:NAD+ oxidoreductase, EC 1.3.1.1
   NAD + Dihydrothymine <=> NADH + H+ + Thymine  (cytosol)
   Genes: 1590_._384_._peg_._877

40. ATP:UDP phosphotransferase, EC 2.7.4.6
   ATP + UDP <=> ADP + UTP  (cytosol)
   Genes: 1590_._384_._peg_._2480

41. UTP:L-glutamine amido-ligase (ADP-forming), EC 6.3.4.2
   H2O + ATP + L-Glutamine + UTP => ADP + Phosphate + L-Glutamate + CTP + 2 H+  (cytosol)
   Genes: 1590_._384_._peg_._2273 or 1590_._384_._peg_._1958

42. UTP:cytidine 5'-phosphotransferase, EC 2.7.1.48
   UTP + Cytidine <=> UDP + CMP + H+  (cytosol)
   Genes: 1590_._384_._peg_._1293

Genes: 1590_._384_._peg_._1003, 1590_._384_._peg_._2480, 1590_._384_._peg_._180, 1590_._384_._peg_._387, 1590_._384_._peg_._787, 1590_._384_._peg_._388, 1590_._384_._peg_._367, 1590_._384_._peg_._383, 1590_._384_._peg_._1293, 1590_._384_._peg_._2944, 1590_._384_._peg_._3369, 1590_._384_._peg_._568, 1590_._384_._peg_._877, 1590_._384_._peg_._1092, 1590_._384_._peg_._1466, 1590_._384_._peg_._998, 1590_._384_._peg_._1091, 1590_._384_._peg_._381, 1590_._384_._peg_._573, 1590_._384_._peg_._2273, 1590_._384_._peg_._1958, 1590_._384_._peg_._382, 1590_._384_._peg_._1089, 1590_._384_._peg_._2246, 1590_._384_._peg_._385, 1590_._384_._peg_._1090, 1590_._384_._peg_._2245, 1590_._384_._peg_._384, 1590_._384_._peg_._1244, 1590_._384_._peg_._1256, 1590_._384_._peg_._2040, 1590_._384_._peg_._2041, 1590_._384_._peg_._406, 1590_._384_._peg_._1717, 1590_._384_._peg_._2125, 1590_._384_._peg_._2937, 1590_._384_._peg_._2027, 1590_._384_._peg_._1971, 1590_._384_._peg_._469, 1590_._384_._peg_._1014

Subsystem: Pyrimidine metabolism